A KEGG organism pathway
Organism: Bradyrhizobium guangdongense (Prokaryotes > Bacteria > Alphaproteobacteria > Bradyrhizobium) (part 4 of 9)
The steps and any description are KEGG's general ones. This genome's genes are matched to them by orthology.

Reaction sequence 58 (genes listed for only part of it)
(4) Cobalt-sirohydrochlorin <=> Cobalt-factor III. Cobalt-sirohydrochlorin + S-Adenosyl-L-methionine <=> Cobalt-factor III + S-Adenosyl-L-homocysteine (R05808, EC 2.1.1.151). Catalysed by precorrin-2/cobalt-factor-2 C20-methyltransferase: X265_24790.
(5) Cobalt-factor III <=> Cobalt-precorrin 4. S-Adenosyl-L-methionine + Cobalt-factor III + Reduced acceptor <=> S-Adenosyl-L-homocysteine + Cobalt-precorrin 4 + Acceptor (R11580, EC 2.1.1.272). Catalysed by precorrin-3B C17-methyltransferase / cobalt-factor III methyltransferase: cobJ.
(6) Cobalt-precorrin 4 <=> Cobalt-precorrin 5A. Cobalt-precorrin 4 + S-Adenosyl-L-methionine <=> Cobalt-precorrin 5A + S-Adenosyl-L-homocysteine (R05810, EC 2.1.1.271). Catalysed by precorrin-4/cobalt-precorrin-4 C11-methyltransferase: cobM.
(7) Cobalt-precorrin 5A <=> Cobalt-precorrin 5B. Cobalt-precorrin 5A + H2O <=> Cobalt-precorrin 5B + Acetaldehyde (R07772, EC 3.7.1.12). Catalysed by cobalt-precorrin 5A hydrolase: X265_24770.
(8) Cobalt-precorrin 5B <=> Cobalt-precorrin 6. Reaction R07773. No gene is listed for this step.
(9) Cobalt-precorrin 6 <=> Cobalt-dihydro-precorrin 6. Cobalt-precorrin 6 + NADH + H+ <=> Cobalt-dihydro-precorrin 6 + NAD+ (R05812, EC 1.3.1.106). Catalysed by precorrin-6A/cobalt-precorrin-6A reductase: X265_24780.
(10) Cobalt-dihydro-precorrin 6 <=> Cobalt-precorrin 7. Cobalt-dihydro-precorrin 6 + S-Adenosyl-L-methionine <=> Cobalt-precorrin 7 + S-Adenosyl-L-homocysteine + CO2 (R07774, EC 2.1.1.196). Catalysed by precorrin-6B C5,15-methyltransferase / cobalt-precorrin-6B C5,C15-methyltransferase: X265_24775.
(11) Cobalt-precorrin 7 <=> Cobalt-precorrin 8. Cobalt-precorrin 7 + S-Adenosyl-L-methionine <=> Cobalt-precorrin 8 + S-Adenosyl-L-homocysteine (R07775, EC 2.1.1.289). Catalysed by precorrin-6B C5,15-methyltransferase / cobalt-precorrin-6B C5,C15-methyltransferase: X265_24775.
(12) Cobalt-precorrin 8 <=> Cobyrinate (R05814, EC 5.4.99.60). Catalysed by precorrin-8X/cobalt-precorrin-8 methylmutase: X265_24795.
(13) Cobyrinate <=> Cob(II)yrinate a,c diamide. Cobyrinate + 2 L-Glutamine + 2 ATP + 2 H2O <=> Cob(II)yrinate a,c diamide + 2 L-Glutamate + 2 ADP + 2 Orthophosphate (R05815, EC 6.3.5.11). Catalysed by cobyrinic acid a,c-diamide synthase: X265_24760.

Reaction sequence 59 (genes listed for only part of it)
(1) L-Glutamate <=> L-Glutamyl-tRNA(Glu). tRNA(Glu) + L-Glutamate + ATP <=> L-Glutamyl-tRNA(Glu) + Diphosphate + AMP (R05578, EC 6.1.1.17). Catalysed by glutamyl-tRNA synthetase: X265_20695.
(2) L-Glutamyl-tRNA(Glu) <=> (S)-4-Amino-5-oxopentanoate. Reaction R04109. No gene is listed for this step.
(3) (S)-4-Amino-5-oxopentanoate <=> 5-Aminolevulinate. 5-Aminolevulinate <=> (S)-4-Amino-5-oxopentanoate (R02272, EC 5.4.3.8). Catalysed by glutamate-1-semialdehyde 2,1-aminomutase: X265_10050, X265_13810.
(4) 5-Aminolevulinate <=> Porphobilinogen. 2 5-Aminolevulinate <=> Porphobilinogen + 2 H2O (R00036, EC 4.2.1.24). Catalysed by porphobilinogen synthase: X265_21565.
(5) Porphobilinogen <=> Hydroxymethylbilane. 4 Porphobilinogen + H2O <=> Hydroxymethylbilane + 4 Ammonia (R00084, EC 2.5.1.61). Catalysed by hydroxymethylbilane synthase: X265_29200.
(6) Hydroxymethylbilane <=> Uroporphyrinogen III. Hydroxymethylbilane <=> Uroporphyrinogen III + H2O (R03165, EC 4.2.1.75). Catalysed by uroporphyrinogen-III synthase: X265_01425, X265_13895.
(7) Uroporphyrinogen III <=> Coproporphyrinogen III. Uroporphyrinogen III <=> Coproporphyrinogen III + 4 CO2 (R03197, EC 4.1.1.37). Catalysed by uroporphyrinogen decarboxylase: X265_29155.
(8) Coproporphyrinogen III <=> Protoporphyrinogen IX. Coproporphyrinogen III + Oxygen <=> Protoporphyrinogen IX + 2 CO2 + 2 H2O (R03220, EC 1.3.3.3). Catalysed by coproporphyrinogen III oxidase: X265_28655. Alternatively: Coproporphyrinogen III + 2 S-Adenosyl-L-methionine <=> Protoporphyrinogen IX + 2 CO2 + 2 L-Methionine + 2 5'-Deoxyadenosine (R06895, EC 1.3.98.3). Catalysed by oxygen-independent coproporphyrinogen III oxidase: hemN (X265_07795).
(9) Protoporphyrinogen IX <=> Protoporphyrin. Protoporphyrinogen IX + 3 Acceptor <=> Protoporphyrin + 3 Reduced acceptor (R12605, EC 1.3.99.-). Catalysed by protoporphyrinogen IX oxidase: hemJ (X265_01065).
(10) Protoporphyrin <=> Heme. Protoporphyrin + Fe2+ <=> Heme + 2 H+ (R00310, EC 4.98.1.1). Catalysed by protoporphyrin/coproporphyrin ferrochelatase: X265_32560.

Reaction sequence 60 (genes listed for only part of it)
(1) D-Ribulose 1,5-bisphosphate <=> 2-Phosphoglycolate + 3-Phospho-D-glycerate. D-Ribulose 1,5-bisphosphate + Oxygen <=> 3-Phospho-D-glycerate + 2-Phosphoglycolate (R03140, EC 4.1.1.39). Catalysed by ribulose-bisphosphate carboxylase large chain: rbcL, X265_38545; ribulose-bisphosphate carboxylase small chain: X265_28105, X265_38550.
(2) 2-Phosphoglycolate <=> Glycolate. 2-Phosphoglycolate + H2O <=> Glycolate + Orthophosphate (R01334, EC 3.1.3.18). Catalysed by phosphoglycolate phosphatase: X265_20120, X265_22000, X265_24550, X265_35750, X265_35920.
(3) Glycolate + Oxygen <=> Glyoxylate + Hydrogen peroxide (R00475, EC 1.1.3.15). Catalysed by glycolate dehydrogenase FAD-linked subunit: X265_06230, X265_32005; glycolate dehydrogenase FAD-binding subunit: X265_06235, X265_31995; glycolate dehydrogenase iron-sulfur subunit: X265_06240, X265_31990.
(4) Hydrogen peroxide => Oxygen. 2 Hydrogen peroxide <=> Oxygen + 2 H2O (R00009, EC 1.11.1.6). Catalysed by catalase: X265_23245.
(5) From the product of step 3: Glyoxylate + L-Glutamate <=> 2-Oxoglutarate + Glycine. Glycine + 2-Oxoglutarate <=> Glyoxylate + L-Glutamate (R00372, EC 2.6.1.44, 2.6.1.-). Catalysed by alanine-glyoxylate transaminase / serine-glyoxylate transaminase / serine-pyruvate transaminase: X265_02370, X265_13580; 2-aminoadipate transaminase: X265_27870.
- Alternative to step 5: Glyoxylate <=> Glycine. L-Alanine + Glyoxylate <=> Pyruvate + Glycine (R00369, EC 2.6.1.44, 2.6.1.-). Catalysed by alanine-glyoxylate transaminase / serine-glyoxylate transaminase / serine-pyruvate transaminase: X265_02370, X265_13580; 2-aminoadipate transaminase: X265_27870.
(6) Glycine <=> L-Serine. 5,10-Methylenetetrahydrofolate + Glycine + H2O <=> Tetrahydrofolate + L-Serine (R00945, EC 2.1.2.1). Catalysed by glycine hydroxymethyltransferase: glyA (X265_21540).
(7) L-Serine + Glyoxylate <=> Hydroxypyruvate + Glycine (R00588, EC 2.6.1.45). Catalysed by alanine-glyoxylate transaminase / serine-glyoxylate transaminase / serine-pyruvate transaminase: X265_02370, X265_13580.
(8) Hydroxypyruvate <=> D-Glycerate. D-Glycerate + NAD+ <=> Hydroxypyruvate + NADH + H+ (R01388, EC 1.1.1.26, 1.1.1.81). Catalysed by glyoxylate reductase: X265_00305; glyoxylate/hydroxypyruvate reductase: X265_07355, X265_09680. Alternatively: D-Glycerate + NADP+ <=> Hydroxypyruvate + NADPH + H+ (R01392, EC 1.1.1.79, 1.1.1.81). Catalysed by glyoxylate/hydroxypyruvate reductase: X265_07355, X265_09680.
(9) D-Glycerate <=> 3-Phospho-D-glycerate. Reaction R01514. No gene is listed for this step.
(10) From the product of step 7: Glycine <=> Ammonia. Reaction R01221 (X265_14900, X265_02025, lpdA, X265_14910, gcvH), as in step 4 of reaction sequence 36.

Reaction sequence 61 (genes listed for only part of it)
(1) UDP-N-acetyl-alpha-D-glucosamine <=> UDP-3-O-(3-hydroxytetradecanoyl)-N-acetylglucosamine. (3R)-3-Hydroxytetradecanoyl-[acyl-carrier protein] + UDP-N-acetyl-alpha-D-glucosamine <=> Acyl-carrier protein + UDP-3-O-(3-hydroxytetradecanoyl)-N-acetylglucosamine (R04567, EC 2.3.1.129). Catalysed by UDP-N-acetylglucosamine acyltransferase: X265_20750.
(2) UDP-3-O-(3-hydroxytetradecanoyl)-N-acetylglucosamine <=> UDP-3-O-(3-hydroxytetradecanoyl)-D-glucosamine. UDP-3-O-(3-hydroxytetradecanoyl)-N-acetylglucosamine + H2O <=> UDP-3-O-(3-hydroxytetradecanoyl)-D-glucosamine + Acetate (R04587, EC 3.5.1.108). Catalysed by UDP-3-O-[3-hydroxymyristoyl] N-acetylglucosamine deacetylase: X265_10235.
(3) UDP-3-O-(3-hydroxytetradecanoyl)-D-glucosamine <=> UDP-2,3-bis(3-hydroxytetradecanoyl)glucosamine. UDP-3-O-(3-hydroxytetradecanoyl)-D-glucosamine + (3R)-3-Hydroxytetradecanoyl-[acyl-carrier protein] <=> UDP-2,3-bis(3-hydroxytetradecanoyl)glucosamine + Acyl-carrier protein (R04550, EC 2.3.1.191). Catalysed by UDP-3-O-[3-hydroxymyristoyl] glucosamine N-acyltransferase: lpxD (X265_20760).
(4) UDP-2,3-bis(3-hydroxytetradecanoyl)glucosamine <=> Lipid X. UDP-2,3-bis(3-hydroxytetradecanoyl)glucosamine + H2O <=> UMP + Lipid X (R04549, EC 3.6.1.54). Catalysed by UDP-2,3-diacylglucosamine hydrolase: X265_20745.
(5) UDP-2,3-bis(3-hydroxytetradecanoyl)glucosamine + Lipid X <=> Lipid A disaccharide. UDP-2,3-bis(3-hydroxytetradecanoyl)glucosamine + Lipid X <=> UDP + Lipid A disaccharide (R04606, EC 2.4.1.182). Catalysed by lipid-A-disaccharide synthase: lpxB (X265_20740).
(6) Lipid A disaccharide <=> 2,3,2'3'-Tetrakis(3-hydroxytetradecanoyl)-D-glucosaminyl-1,6-beta-D-glucosamine 1,4'-bisphosphate. ATP + Lipid A disaccharide <=> ADP + 2,3,2'3'-Tetrakis(3-hydroxytetradecanoyl)-D-glucosaminyl-1,6-beta-D-glucosamine 1,4'-bisphosphate (R04657, EC 2.7.1.130). Catalysed by tetraacyldisaccharide 4'-kinase: X265_31855.
(7) 2,3,2'3'-Tetrakis(3-hydroxytetradecanoyl)-D-glucosaminyl-1,6-beta-D-glucosamine 1,4'-bisphosphate <=> 3-Deoxy-D-manno-octulosonyl-lipid IV(A). 2,3,2'3'-Tetrakis(3-hydroxytetradecanoyl)-D-glucosaminyl-1,6-beta-D-glucosamine 1,4'-bisphosphate + CMP-3-deoxy-D-manno-octulosonate <=> 3-Deoxy-D-manno-octulosonyl-lipid IV(A) + CMP (R04658, EC 2.4.99.12). Catalysed by 3-deoxy-D-manno-octulosonic-acid transferase: X265_31860.
(8) 3-Deoxy-D-manno-octulosonyl-lipid IV(A) <=> KDO2-lipid IVA. 3-Deoxy-D-manno-octulosonyl-lipid IV(A) + CMP-3-deoxy-D-manno-octulosonate <=> KDO2-lipid IVA + CMP (R05074, EC 2.4.99.13). Catalysed by 3-deoxy-D-manno-octulosonic-acid transferase: X265_31860.
(9) KDO2-lipid IVA <=> Lauroyl-KDO2-lipid IV(A). Dodecanoyl-[acyl-carrier protein] + KDO2-lipid IVA <=> Lauroyl-KDO2-lipid IV(A) + Acyl-carrier protein (R05146, EC 2.3.1.241). Catalysed by Kdo2-lipid IVA lauroyltransferase/acyltransferase: X265_24295.
(10) Lauroyl-KDO2-lipid IV(A) <=> KDO2-lipid A. Reaction R05075. No gene is listed for this step.

Reaction sequence 62 (genes listed for only part of it)
(1) L-Aspartate <=> 4-Phospho-L-aspartate. Reaction R00480 (X265_02885, X265_36920), as in step 1 of reaction sequence 12.
(2) 4-Phospho-L-aspartate <=> L-Aspartate 4-semialdehyde. Reaction R02291 (X265_01745, X265_20035), as in step 2 of reaction sequence 12.
(3) L-Aspartate 4-semialdehyde <=> L-Homoserine. Reaction R01773 (X265_18325), as in step 3 of reaction sequence 21. Alternatively: Reaction R01775 (X265_18325), as in step 3 of reaction sequence 21.
(4) L-Homoserine <=> O-Succinyl-L-homoserine. Succinyl-CoA + L-Homoserine <=> CoA + O-Succinyl-L-homoserine (R01777, EC 2.3.1.46). Catalysed by homoserine O-acetyltransferase/O-succinyltransferase: X265_09815, X265_32950, X265_33385; homoserine O-succinyltransferase/O-acetyltransferase: X265_02770.
(5) O-Succinyl-L-homoserine <=> L-Cystathionine. Reaction R03260. No gene is listed for this step.
(6) From the product of step 3: L-Homoserine <=> O-Phospho-L-homoserine. Reaction R01771 (X265_05565), as in step 4 of reaction sequence 21.
(7) O-Phospho-L-homoserine <=> L-Cystathionine. Reaction R13363. No gene is listed for this step.
(8) L-Cystathionine <=> L-Homocysteine. L-Cystathionine + H2O <=> L-Homocysteine + Ammonia + Pyruvate (R01286, EC 4.4.1.13). Catalysed by cysteine-S-conjugate beta-lyase: metC (X265_18945).
(9) L-Homocysteine <=> L-Methionine. 5-Methyltetrahydrofolate + L-Homocysteine <=> Tetrahydrofolate + L-Methionine (R00946, EC 2.1.1.13). Catalysed by 5-methyltetrahydrofolate--homocysteine methyltransferase: X265_06505. Alternatively: 5-Methyltetrahydropteroyltri-L-glutamate + L-Homocysteine <=> Tetrahydropteroyltri-L-glutamate + L-Methionine (R04405, EC 2.1.1.14). Catalysed by 5-methyltetrahydropteroyltriglutamate--homocysteine methyltransferase: X265_15595.

Reaction sequence 63 (genes listed for only part of it)
(1) Acetyl-CoA <=> Acetoacetyl-CoA. Reaction R00238 (X265_02830, X265_06460, X265_11495, X265_22555, X265_23670, X265_23750, X265_26270, X265_28990, X265_31320, X265_32815, X265_34100), as in step 28 of reaction sequence 2.
(2) Acetoacetyl-CoA <=> (R)-3-Hydroxybutanoyl-CoA. (R)-3-Hydroxybutanoyl-CoA + NADP+ <=> Acetoacetyl-CoA + NADPH + H+ (R01977, EC 1.1.1.36). Catalysed by acetoacetyl-CoA reductase: X265_02835.
(3) (R)-3-Hydroxybutanoyl-CoA <=> Crotonoyl-CoA. Reaction R03027. No gene is listed for this step.
(4) Crotonoyl-CoA <=> (2S)-Ethylmalonyl-CoA. (2S)-Ethylmalonyl-CoA + NADP+ <=> Crotonoyl-CoA + CO2 + NADPH + H+ (R09291, EC 1.3.1.85). Catalysed by crotonyl-CoA carboxylase/reductase: ccrA (X265_36830).
(5) (2S)-Ethylmalonyl-CoA <=> (2R)-Ethylmalonyl-CoA (R09979, EC 5.1.99.1). Catalysed by methylmalonyl-CoA/ethylmalonyl-CoA epimerase: mce.
(6) (2R)-Ethylmalonyl-CoA <=> (2S)-Methylsuccinyl-CoA. Reaction R09292. No gene is listed for this step.
(7) (2S)-Methylsuccinyl-CoA <=> 2-Methylfumaryl-CoA. Reaction R09293. No gene is listed for this step.
(8) 2-Methylfumaryl-CoA <=> L-erythro-3-Methylmalyl-CoA. Reaction R05076. No gene is listed for this step.
(9) L-erythro-3-Methylmalyl-CoA <=> Propanoyl-CoA + Glyoxylate. Reaction R00934 (X265_31260), as in step 15 of reaction sequence 56.
(10) Glyoxylate <=> L-Malyl-CoA. Reaction R00473 (X265_31260), as in step 5 of reaction sequence 17.
(11) L-Malyl-CoA <=> (S)-Malate. Reaction R10612. No gene is listed for this step.
(12) From the product of step 9: Propanoyl-CoA <=> (S)-Methylmalonyl-CoA. Reaction R01859 (X265_13480, X265_22220, X265_13475, X265_22630), as in step 1 of reaction sequence 44.
(13) (S)-Methylmalonyl-CoA <=> (R)-Methylmalonyl-CoA. Reaction R02765 (mce), as in step 2 of reaction sequence 44.
(14) (R)-Methylmalonyl-CoA <=> Succinyl-CoA. Reaction R00833 (X265_13485, X265_13490, X265_25730, X265_25740), as in step 3 of reaction sequence 44.

Reaction sequence 64 (genes listed for only part of it)
(1) GTP <=> 2,5-Diamino-6-(5-phospho-D-ribosylamino)pyrimidin-4(3H)-one. GTP + 4 H2O <=> Formate + 2,5-Diamino-6-(5-phospho-D-ribosylamino)pyrimidin-4(3H)-one + 2 Orthophosphate (R00425, EC 3.5.4.25). Catalysed by 3,4-dihydroxy 2-butanone 4-phosphate synthase / GTP cyclohydrolase II: ribB (X265_13385), ribB (X265_27855).
(2) 2,5-Diamino-6-(5-phospho-D-ribosylamino)pyrimidin-4(3H)-one <=> 5-Amino-6-(5'-phosphoribosylamino)uracil. 2,5-Diamino-6-(5-phospho-D-ribosylamino)pyrimidin-4(3H)-one + H2O <=> 5-Amino-6-(5'-phosphoribosylamino)uracil + Ammonia (R03459, EC 3.5.4.26). Catalysed by diaminohydroxyphosphoribosylaminopyrimidine deaminase / 5-amino-6-(5-phosphoribosylamino)uracil reductase: ribD (X265_21530).
(3) 5-Amino-6-(5'-phosphoribosylamino)uracil <=> 5-Amino-6-(5'-phospho-D-ribitylamino)uracil. 5-Amino-6-(5'-phospho-D-ribitylamino)uracil + NADP+ <=> 5-Amino-6-(5'-phosphoribosylamino)uracil + NADPH + H+ (R03458, EC 1.1.1.193). Catalysed by diaminohydroxyphosphoribosylaminopyrimidine deaminase / 5-amino-6-(5-phosphoribosylamino)uracil reductase: ribD.
(4) 5-Amino-6-(5'-phospho-D-ribitylamino)uracil <=> 5-Amino-6-(1-D-ribitylamino)uracil. Reaction R07280. No gene is listed for this step.
(5) New starting compound: D-Ribulose 5-phosphate <=> L-3,4-Dihydroxybutan-2-one 4-phosphate. D-Ribulose 5-phosphate <=> L-3,4-Dihydroxybutan-2-one 4-phosphate + Formate (R07281, EC 4.1.99.12). Catalysed by 3,4-dihydroxy 2-butanone 4-phosphate synthase / GTP cyclohydrolase II: ribB.
(6) 5-Amino-6-(1-D-ribitylamino)uracil + L-3,4-Dihydroxybutan-2-one 4-phosphate <=> 6,7-Dimethyl-8-(D-ribityl)lumazine. 5-Amino-6-(1-D-ribitylamino)uracil + L-3,4-Dihydroxybutan-2-one 4-phosphate <=> 6,7-Dimethyl-8-(D-ribityl)lumazine + 2 H2O + Orthophosphate (R04457, EC 2.5.1.78). Catalysed by 6,7-dimethyl-8-ribityllumazine synthase: X265_21520, X265_31585.
(7) 6,7-Dimethyl-8-(D-ribityl)lumazine <=> Riboflavin. 2 6,7-Dimethyl-8-(D-ribityl)lumazine <=> Riboflavin + 5-Amino-6-(1-D-ribitylamino)uracil (R00066, EC 2.5.1.9). Catalysed by riboflavin synthase: X265_21525.
(8) Riboflavin <=> FMN. ATP + Riboflavin <=> ADP + FMN (R00549, EC 2.7.1.26). Catalysed by riboflavin kinase / FMN adenylyltransferase: X265_31725.
(9) FMN <=> FAD. ATP + FMN <=> Diphosphate + FAD (R00161, EC 2.7.7.2). Catalysed by riboflavin kinase / FMN adenylyltransferase: X265_31725.

Reaction sequence 65
(1) ADP <=> dADP. dADP + Thioredoxin disulfide + H2O <=> Thioredoxin + ADP (R02017, EC 1.17.4.1). Catalysed by ribonucleoside-diphosphate reductase alpha chain: X265_17890.
(2) dADP <=> dATP. ATP + dADP <=> ADP + dATP (R01137, EC 2.7.4.6). Catalysed by nucleoside-diphosphate kinase: X265_17145.
(3) New starting compound: GDP <=> dGDP. dGDP + Thioredoxin disulfide + H2O <=> GDP + Thioredoxin (R02019, EC 1.17.4.1). Catalysed by ribonucleoside-diphosphate reductase alpha chain: X265_17890.
(4) dGDP <=> dGTP. ATP + dGDP <=> ADP + dGTP (R01857, EC 2.7.4.6). Catalysed by nucleoside-diphosphate kinase: X265_17145.
(5) New starting compound: CDP <=> dCDP. dCDP + Thioredoxin disulfide + H2O <=> Thioredoxin + CDP (R02024, EC 1.17.4.1). Catalysed by ribonucleoside-diphosphate reductase alpha chain: X265_17890.
(6) dCDP <=> dCTP. ATP + dCDP <=> ADP + dCTP (R02326, EC 2.7.4.6). Catalysed by nucleoside-diphosphate kinase: X265_17145.
(7) New starting compound: UDP <=> dUDP. dUDP + Thioredoxin disulfide + H2O <=> Thioredoxin + UDP (R02018, EC 1.17.4.1). Catalysed by ribonucleoside-diphosphate reductase alpha chain: X265_17890.
(8) dUDP <=> dUTP. ATP + dUDP <=> ADP + dUTP (R02331, EC 2.7.4.6). Catalysed by nucleoside-diphosphate kinase: X265_17145.

Reaction sequence 66 (genes listed for only part of it)
(1) D-Glyceraldehyde 3-phosphate + Pyruvate <=> 1-Deoxy-D-xylulose 5-phosphate. Pyruvate + D-Glyceraldehyde 3-phosphate <=> 1-Deoxy-D-xylulose 5-phosphate + CO2 (R05636, EC 2.2.1.7). Catalysed by 1-deoxy-D-xylulose-5-phosphate synthase: X265_27675.
(2) 1-Deoxy-D-xylulose 5-phosphate <=> 2-C-Methyl-D-erythritol 4-phosphate. 2-C-Methyl-D-erythritol 4-phosphate + NADP+ <=> 1-Deoxy-D-xylulose 5-phosphate + NADPH + H+ (R05688, EC 1.1.1.267). Catalysed by 1-deoxy-D-xylulose-5-phosphate reductoisomerase: X265_20775.
(3) 2-C-Methyl-D-erythritol 4-phosphate <=> 4-(Cytidine 5'-diphospho)-2-C-methyl-D-erythritol. 2-C-Methyl-D-erythritol 4-phosphate + CTP <=> 4-(Cytidine 5'-diphospho)-2-C-methyl-D-erythritol + Diphosphate (R05633, EC 2.7.7.60). Catalysed by 2-C-methyl-D-erythritol 4-phosphate cytidylyltransferase / 2-C-methyl-D-erythritol 2,4-cyclodiphosphate synthase: ispDF (X265_19130).
(4) 4-(Cytidine 5'-diphospho)-2-C-methyl-D-erythritol <=> 2-Phospho-4-(cytidine 5'-diphospho)-2-C-methyl-D-erythritol. 4-(Cytidine 5'-diphospho)-2-C-methyl-D-erythritol + ATP <=> 2-Phospho-4-(cytidine 5'-diphospho)-2-C-methyl-D-erythritol + ADP (R05634, EC 2.7.1.148). Catalysed by 4-diphosphocytidyl-2-C-methyl-D-erythritol kinase: X265_28420.
(5) 2-Phospho-4-(cytidine 5'-diphospho)-2-C-methyl-D-erythritol <=> 2-C-Methyl-D-erythritol 2,4-cyclodiphosphate. 2-Phospho-4-(cytidine 5'-diphospho)-2-C-methyl-D-erythritol <=> 2-C-Methyl-D-erythritol 2,4-cyclodiphosphate + CMP (R05637, EC 4.6.1.12). Catalysed by 2-C-methyl-D-erythritol 4-phosphate cytidylyltransferase / 2-C-methyl-D-erythritol 2,4-cyclodiphosphate synthase: ispDF.
(6) 2-C-Methyl-D-erythritol 2,4-cyclodiphosphate <=> 1-Hydroxy-2-methyl-2-butenyl 4-diphosphate. 2-C-Methyl-D-erythritol 2,4-cyclodiphosphate + 2 Reduced ferredoxin <=> 1-Hydroxy-2-methyl-2-butenyl 4-diphosphate + H2O + 2 Oxidized ferredoxin (R08689, EC 1.17.7.1). Catalysed by (E)-4-hydroxy-3-methylbut-2-enyl-diphosphate synthase: ispG (X265_35315). Alternatively: 1-Hydroxy-2-methyl-2-butenyl 4-diphosphate + H2O + Oxidized flavodoxin <=> 2-C-Methyl-D-erythritol 2,4-cyclodiphosphate + Reduced flavodoxin (R10859, EC 1.17.7.3). Catalysed by (E)-4-hydroxy-3-methylbut-2-enyl-diphosphate synthase: ispG.
(7) 1-Hydroxy-2-methyl-2-butenyl 4-diphosphate <=> Isopentenyl diphosphate. 1-Hydroxy-2-methyl-2-butenyl 4-diphosphate + 2 Reduced ferredoxin + 2 H+ <=> Isopentenyl diphosphate + 2 Oxidized ferredoxin + H2O (R05884, EC 1.17.7.4). Catalysed by 4-hydroxy-3-methylbut-2-en-1-yl diphosphate reductase: ispH (X265_05560), X265_25955.
(8) Isopentenyl diphosphate <=> Dimethylallyl diphosphate. Reaction R01123. No gene is listed for this step.

Reaction sequence 67 (genes listed for only part of it)
(1) Malonyl-[acyl-carrier protein] <=> Malonyl-[acp] methyl ester. Reaction R09543. No gene is listed for this step.
(2) Malonyl-[acp] methyl ester <=> 3-Ketoglutaryl-[acp] methyl ester. Malonyl-[acp] methyl ester + Malonyl-[acyl-carrier protein] <=> 3-Ketoglutaryl-[acp] methyl ester + CO2 + Acyl-carrier protein (R10115, EC 2.3.1.179, 2.3.1.41). Catalysed by 3-oxoacyl-[acyl-carrier-protein] synthase I: X265_00285; 3-oxoacyl-[acyl-carrier-protein] synthase II: fabF, X265_24285, X265_24290.
(3) 3-Ketoglutaryl-[acp] methyl ester <=> 3-Hydroxyglutaryl-[acp] methyl ester. 3-Ketoglutaryl-[acp] methyl ester + NADPH + H+ <=> 3-Hydroxyglutaryl-[acp] methyl ester + NADP+ (R10116, EC 1.1.1.100). Catalysed by 3-oxoacyl-[acyl-carrier protein] reductase: X265_04930, X265_06895, X265_06900, X265_07270, X265_09855, fabG, X265_27140, X265_32700, X265_33500, X265_37710, X265_38585, X265_39600.
(4) 3-Hydroxyglutaryl-[acp] methyl ester <=> Enoylglutaryl-[acp] methyl ester. 3-Hydroxyglutaryl-[acp] methyl ester <=> Enoylglutaryl-[acp] methyl ester + H2O (R10117, EC 4.2.1.59). Catalysed by 3-hydroxyacyl-[acyl-carrier-protein] dehydratase: fabZ, X265_24280.
(5) Enoylglutaryl-[acp] methyl ester <=> Glutaryl-[acp] methyl ester. Enoylglutaryl-[acp] methyl ester + NADPH + H+ <=> Glutaryl-[acp] methyl ester + NADP+ (R10118, EC 1.3.1.10). Catalysed by enoyl-[acyl-carrier protein] reductase I: X265_00280, X265_08185, X265_27770.
(6) Glutaryl-[acp] methyl ester <=> 3-Ketopimeloyl-[acp] methyl ester. Glutaryl-[acp] methyl ester + Malonyl-[acyl-carrier protein] <=> 3-Ketopimeloyl-[acp] methyl ester + CO2 + Acyl-carrier protein (R10119, EC 2.3.1.179, 2.3.1.41). Catalysed by 3-oxoacyl-[acyl-carrier-protein] synthase I: X265_00285; 3-oxoacyl-[acyl-carrier-protein] synthase II: fabF, X265_24285, X265_24290.
(7) 3-Ketopimeloyl-[acp] methyl ester <=> 3-Hydroxypimeloyl-[acp] methyl ester. 3-Ketopimeloyl-[acp] methyl ester + NADPH + H+ <=> 3-Hydroxypimeloyl-[acp] methyl ester + NADP+ (R10120, EC 1.1.1.100). Catalysed by 3-oxoacyl-[acyl-carrier protein] reductase: X265_04930, X265_06895, X265_06900, X265_07270, X265_09855, fabG, X265_27140, X265_32700, X265_33500, X265_37710, X265_38585, X265_39600.
(8) 3-Hydroxypimeloyl-[acp] methyl ester <=> Enoylpimeloyl-[acp] methyl ester. 3-Hydroxypimeloyl-[acp] methyl ester <=> Enoylpimeloyl-[acp] methyl ester + H2O (R10121, EC 4.2.1.59). Catalysed by 3-hydroxyacyl-[acyl-carrier-protein] dehydratase: fabZ, X265_24280.
(9) Enoylpimeloyl-[acp] methyl ester <=> Pimeloyl-[acyl-carrier protein] methyl ester. Enoylpimeloyl-[acp] methyl ester + NADPH + H+ <=> Pimeloyl-[acyl-carrier protein] methyl ester + NADP+ (R10122, EC 1.3.1.10). Catalysed by enoyl-[acyl-carrier protein] reductase I: X265_00280, X265_08185, X265_27770.
(10) Pimeloyl-[acyl-carrier protein] methyl ester <=> Pimeloyl-[acyl-carrier protein]. Reaction R09725. No gene is listed for this step.

Reaction sequence 68 (genes listed for only part of it)
(1) L-Tryptophan <=> L-Formylkynurenine. L-Tryptophan + Oxygen <=> L-Formylkynurenine (R00678, EC 1.13.11.11). Catalysed by tryptophan 2,3-dioxygenase: kynA (X265_17370), kynA (X265_37530).
(2) L-Formylkynurenine <=> L-Kynurenine. L-Formylkynurenine + H2O <=> Formate + L-Kynurenine (R01959, EC 3.5.1.9). Catalysed by arylformamidase: X265_17365.
(3) L-Kynurenine <=> 3-Hydroxy-L-kynurenine. Reaction R01960. No gene is listed for this step.
(4) 3-Hydroxy-L-kynurenine <=> 3-Hydroxyanthranilate. 3-Hydroxy-L-kynurenine + H2O <=> 3-Hydroxyanthranilate + L-Alanine (R02668, EC 3.7.1.3). Catalysed by kynureninase: kynU (X265_17375), kynU (X265_37525).
(5) 3-Hydroxyanthranilate <=> 2-Amino-3-carboxymuconate semialdehyde. Reaction R02665. No gene is listed for this step.
(6) 2-Amino-3-carboxymuconate semialdehyde <=> Quinolinate. Quinolinate + H2O <=> 2-Amino-3-carboxymuconate semialdehyde (R04293). Non-enzymatic.
(7) Quinolinate <=> Nicotinate D-ribonucleotide. Reaction R03348 (nadC), as in step 3 of reaction sequence 14.
(8) Nicotinate D-ribonucleotide <=> Deamino-NAD+. Reaction R03005 (X265_02120), as in step 4 of reaction sequence 14.
(9) Deamino-NAD+ <=> NAD+. Reaction R00189 (X265_24415), as in step 5 of reaction sequence 14. Alternatively: Reaction R00257 (X265_19555), as in step 5 of reaction sequence 14.

Reaction sequence 69 (genes listed for only part of it)
(1) Chorismate <=> 4-Hydroxybenzoate. Reaction R01302. No gene is listed for this step.
(2) 4-Hydroxybenzoate + all-trans-Polyprenyl diphosphate <=> 4-Hydroxy-3-polyprenylbenzoate. all-trans-Polyprenyl diphosphate + 4-Hydroxybenzoate <=> 4-Hydroxy-3-polyprenylbenzoate + Diphosphate (R05000, EC 2.5.1.39). Catalysed by 4-hydroxybenzoate polyprenyltransferase: X265_31890.
(3) 4-Hydroxy-3-polyprenylbenzoate <=> 2-Polyprenylphenol. 2-Polyprenylphenol + CO2 <=> 4-Hydroxy-3-polyprenylbenzoate (R04985, EC 4.1.1.98). Catalysed by 4-hydroxy-3-polyprenylbenzoate decarboxylase: X265_32345; flavin prenyltransferase: X265_16150, X265_32350.
(4) 2-Polyprenylphenol <=> 2-Polyprenyl-6-hydroxyphenol. 2-Polyprenylphenol + Prephenate + Acceptor <=> 2-Polyprenyl-6-hydroxyphenol + Phenylpyruvate + CO2 + Reduced acceptor (R13439, EC 1.97.1.15). Catalysed by 2-(all-trans-polyprenyl)phenol 6-hydroxylase (prephenate) UbiU: X265_32335; 2-(all-trans-polyprenyl)phenol 6-hydroxylase (prephenate) UbiV: X265_32330.
(5) 2-Polyprenyl-6-hydroxyphenol <=> 2-Polyprenyl-6-methoxyphenol. 2-Polyprenyl-6-hydroxyphenol + S-Adenosyl-L-methionine <=> 2-Polyprenyl-6-methoxyphenol + S-Adenosyl-L-homocysteine (R08769, EC 2.1.1.222). Catalysed by 2-polyprenyl-6-hydroxyphenyl methylase / 3-demethylubiquinone-9 3-methyltransferase: X265_02895.
(6) 2-Polyprenyl-6-methoxyphenol <=> 2-Methoxy-6-all-trans-polyprenyl-1,4-benzoquinol. 2-Polyprenyl-6-methoxyphenol + Prephenate + Acceptor <=> 2-Methoxy-6-all-trans-polyprenyl-1,4-benzoquinol + Phenylpyruvate + CO2 + Reduced acceptor (R13440, EC 1.97.1.15). Catalysed by 2-(all-trans-polyprenyl)phenol 6-hydroxylase (prephenate) UbiU: X265_32335; 2-(all-trans-polyprenyl)phenol 6-hydroxylase (prephenate) UbiV: X265_32330.
(7) 2-Methoxy-6-all-trans-polyprenyl-1,4-benzoquinol <=> 5-Methoxy-2-methyl-3-(all-trans-polyprenyl)benzene-1,4-diol. S-Adenosyl-L-methionine + 2-Methoxy-6-all-trans-polyprenyl-1,4-benzoquinol <=> S-Adenosyl-L-homocysteine + 5-Methoxy-2-methyl-3-(all-trans-polyprenyl)benzene-1,4-diol (R09737, EC 2.1.1.201). Catalysed by demethylmenaquinone methyltransferase / 2-methoxy-6-polyprenyl-1,4-benzoquinol methylase: X265_00335.
(8) 5-Methoxy-2-methyl-3-(all-trans-polyprenyl)benzene-1,4-diol <=> 3-Demethylubiquinol. 5-Methoxy-2-methyl-3-(all-trans-polyprenyl)benzene-1,4-diol + Prephenate + Acceptor <=> 3-Demethylubiquinol + Phenylpyruvate + CO2 + Reduced acceptor (R13441, EC 1.97.1.15). Catalysed by 2-(all-trans-polyprenyl)phenol 6-hydroxylase (prephenate) UbiU: X265_32335; 2-(all-trans-polyprenyl)phenol 6-hydroxylase (prephenate) UbiV: X265_32330.
(9) 3-Demethylubiquinol <=> Ubiquinol. S-Adenosyl-L-methionine + 3-Demethylubiquinol <=> S-Adenosyl-L-homocysteine + Ubiquinol (R12657, EC 2.1.1.64). Catalysed by 2-polyprenyl-6-hydroxyphenyl methylase / 3-demethylubiquinone-9 3-methyltransferase: X265_02895.

Reaction sequence 70
(1) L-Glutamine <=> Carbamoyl phosphate. 2 ATP + L-Glutamine + HCO3- + H2O <=> 2 ADP + Orthophosphate + L-Glutamate + Carbamoyl phosphate (R00575, EC 6.3.5.5). Catalysed by carbamoyl-phosphate synthase large subunit: X265_31200; carbamoyl-phosphate synthase small subunit: X265_31165.
(2) Carbamoyl phosphate <=> N-Carbamoyl-L-aspartate. Carbamoyl phosphate + L-Aspartate <=> Orthophosphate + N-Carbamoyl-L-aspartate (R01397, EC 2.1.3.2). Catalysed by aspartate carbamoyltransferase catalytic subunit: pyrB (X265_21810).
(3) N-Carbamoyl-L-aspartate <=> (S)-Dihydroorotate. (S)-Dihydroorotate + H2O <=> N-Carbamoyl-L-aspartate (R01993, EC 3.5.2.3). Catalysed by dihydroorotase: X265_03795, X265_21815, X265_28255.
(4) (S)-Dihydroorotate <=> Orotate. (S)-Dihydroorotate + Quinone <=> Orotate + Hydroquinone (R01868, EC 1.3.5.2). Catalysed by dihydroorotate dehydrogenase: X265_34190.
(5) Orotate + 5-Phospho-alpha-D-ribose 1-diphosphate <=> Orotidine 5'-phosphate. Orotidine 5'-phosphate + Diphosphate <=> Orotate + 5-Phospho-alpha-D-ribose 1-diphosphate (R01870, EC 2.4.2.10). Catalysed by orotate phosphoribosyltransferase: X265_04360.
(6) Orotidine 5'-phosphate <=> UMP. Orotidine 5'-phosphate <=> UMP + CO2 (R00965, EC 4.1.1.23). Catalysed by orotidine-5'-phosphate decarboxylase: X265_00795.

Reaction sequence 71 (genes listed for only part of it)
(1) L-Leucine <=> 4-Methyl-2-oxopentanoate. L-Leucine + 2-Oxoglutarate <=> 4-Methyl-2-oxopentanoate + L-Glutamate (R01090, EC 2.6.1.42). Catalysed by branched-chain amino acid aminotransferase: X265_02815, X265_31615.
(2) 4-Methyl-2-oxopentanoate + Enzyme N6-(lipoyl)lysine => [Dihydrolipoyllysine-residue (2-methylpropanoyl)transferase] S-(3-methylbutanoyl)dihydrolipoyllysine. Reaction R07601 then R07602. No gene is listed for this step.
(3) [Dihydrolipoyllysine-residue (2-methylpropanoyl)transferase] S-(3-methylbutanoyl)dihydrolipoyllysine <=> 3-Methylbutanoyl-CoA + Enzyme N6-(dihydrolipoyl)lysine. Reaction R04097. No gene is listed for this step.
(4) Enzyme N6-(dihydrolipoyl)lysine <=> Enzyme N6-(lipoyl)lysine. Reaction R07618 (X265_02025, lpdA), as in step 6 of reaction sequence 4.
(5) From the product of step 3: 3-Methylbutanoyl-CoA <=> 3-Methylcrotonyl-CoA. 3-Methylbutanoyl-CoA + FAD <=> 3-Methylcrotonyl-CoA + FADH2 (R04095, EC 1.3.8.4, 1.3.8.7). Catalysed by acyl-CoA dehydrogenase: X265_03225, X265_03820, X265_09230, X265_22980, X265_26220, X265_26255, X265_30460, X265_30600, X265_35135, X265_35210; isovaleryl-CoA dehydrogenase: X265_18830.
(6) 3-Methylcrotonyl-CoA <=> 3-Methylglutaconyl-CoA. ATP + 3-Methylcrotonyl-CoA + HCO3- <=> ADP + Orthophosphate + 3-Methylglutaconyl-CoA (R04138, EC 6.4.1.4). Catalysed by 3-methylcrotonyl-CoA carboxylase alpha subunit: X265_18840; 3-methylcrotonyl-CoA carboxylase beta subunit: X265_18835.
(7) 3-Methylglutaconyl-CoA <=> (S)-3-Hydroxy-3-methylglutaryl-CoA. (S)-3-Hydroxy-3-methylglutaryl-CoA <=> 3-Methylglutaconyl-CoA + H2O (R02085, EC 4.2.1.18). Catalysed by methylglutaconyl-CoA hydratase: X265_03835.
(8) (S)-3-Hydroxy-3-methylglutaryl-CoA <=> Acetoacetate. (S)-3-Hydroxy-3-methylglutaryl-CoA <=> Acetyl-CoA + Acetoacetate (R01360, EC 4.1.3.4). Catalysed by hydroxymethylglutaryl-CoA lyase: X265_00730, X265_18845, X265_37555.

Reaction sequence 72 (genes listed for only part of it)
(1) Phenylacetic acid <=> Phenylacetyl-CoA. ATP + Phenylacetic acid + CoA <=> AMP + Diphosphate + Phenylacetyl-CoA (R02539, EC 6.2.1.30). Catalysed by phenylacetate-CoA ligase: paaF (X265_26465).
(2) Phenylacetyl-CoA <=> 2-(1,2-Epoxy-1,2-dihydrophenyl)acetyl-CoA. Phenylacetyl-CoA + Oxygen + NADPH + H+ <=> 2-(1,2-Epoxy-1,2-dihydrophenyl)acetyl-CoA + H2O + NADP+ (R09838, EC 1.14.13.149). Catalysed by ring-1,2-phenylacetyl-CoA epoxidase subunit PaaA: X265_26500; ring-1,2-phenylacetyl-CoA epoxidase subunit PaaB: X265_26495; ring-1,2-phenylacetyl-CoA epoxidase subunit PaaC: paaI (X265_26490); ring-1,2-phenylacetyl-CoA epoxidase subunit PaaD: paaJ (X265_26485); ring-1,2-phenylacetyl-CoA epoxidase subunit PaaE: paaK (X265_26475).
(3) 2-(1,2-Epoxy-1,2-dihydrophenyl)acetyl-CoA <=> 2-Oxepin-2(3H)-ylideneacetyl-CoA (R09837, EC 5.3.3.18). Catalysed by 2-(1,2-epoxy-1,2-dihydrophenyl)acetyl-CoA isomerase: X265_03200, X265_26240, X265_29715, X265_29920.
(4) 2-Oxepin-2(3H)-ylideneacetyl-CoA <=> 3-Oxo-5,6-dehydrosuberyl-CoA semialdehyde. Reaction R09836. No gene is listed for this step.
(5) 3-Oxo-5,6-dehydrosuberyl-CoA semialdehyde <=> 3-Oxo-5,6-dehydrosuberyl-CoA. Reaction R09820. No gene is listed for this step.
(6) 3-Oxo-5,6-dehydrosuberyl-CoA <=> 5-Carboxy-2-pentenoyl-CoA. 3-Oxo-5,6-dehydrosuberyl-CoA + CoA <=> 5-Carboxy-2-pentenoyl-CoA + Acetyl-CoA (R09839, EC 2.3.1.223). Catalysed by 2-(1,2-epoxy-1,2-dihydrophenyl)acetyl-CoA isomerase: X265_03200, X265_26240, X265_29715, X265_29920.
(7) 5-Carboxy-2-pentenoyl-CoA <=> (3S)-3-Hydroxyadipyl-CoA. 5-Carboxy-2-pentenoyl-CoA + H2O <=> (3S)-3-Hydroxyadipyl-CoA (R06942, EC 4.2.1.17). Catalysed by enoyl-CoA hydratase: X265_25825; 3-hydroxyacyl-CoA dehydrogenase / enoyl-CoA hydratase / 3-hydroxybutyryl-CoA epimerase: X265_28985, X265_34095.

Name of this pathway: Metabolic pathways - Bradyrhizobium guangdongense
KEGG pathway bgq01100
